One subsystem of Lactobacillus paracasei subsp. paracasei Lpp125 (Tjmoutinho/Lactobacillus), a genome-scale metabolic model of Lacticaseibacillus paracasei subsp. paracasei Lpp125: 7 reactions and 5 genes.
The model file names no subsystems; reactions are grouped by the subsystem or pathway that their identifiers have in BiGG, VMH, KEGG or MetaCyc, so a group may be only a fragment of its pathway.

- H2O + NAD + 3-Methylsalicylaldehyde <-> NADH + 2 H+ + 3-Methylsalicylate in the cytosol. rxn04723 (EC 1.2.1.-), encoded by 1256216_._3_._peg_._1665.
- NAD + (2-Naphthyl)methanol <-> NADH + H+ + 2-Naphthaldehyde in the cytosol. (2-naphthyl)methanol:NAD+ oxidoreductase (EC 1.1.1.1), encoded by 1256216_._3_._peg_._1073 or 1256216_._3_._peg_._564 or 1256216_._3_._peg_._565 or 1256216_._3_._peg_._566.
- H2O + NAD + 2-Naphthaldehyde <-> NADH + 2 H+ + 2-Naphthoic acid in the cytosol. rxn04737 (EC 1.2.1.-), encoded by 1256216_._3_._peg_._1665.
- H2O + NAD + Salicylaldehyde <-> NADH + 2 H+ + SALC in the cytosol. salicylaldehyde:NAD+ oxidoreductase (EC 1.2.1.-, 1.2.1.65), encoded by 1256216_._3_._peg_._1665.
- NAD + 1-Naphthalenemethanol <-> NADH + H+ + 1-Naphthaldehyde in the cytosol. 1-hydroxymethylnaphthalene:NAD+ oxidoreductase (EC 1.1.1.1), encoded by 1256216_._3_._peg_._1073 or 1256216_._3_._peg_._564 or 1256216_._3_._peg_._565 or 1256216_._3_._peg_._566.
- H2O + NAD + 1-Naphthaldehyde <-> NADH + 2 H+ + 1-Naphthoic acid in the cytosol. rxn04727 (EC 1.2.1.-), encoded by 1256216_._3_._peg_._1665.
- H2O + NAD + 4-Hydroxymethylsalicylaldehyde <-> NADH + 2 H+ + 4-Hydroxymethylsalicylate in the cytosol. rxn04744 (EC 1.2.1.-), encoded by 1256216_._3_._peg_._1665.

Genes: 1256216_._3_._peg_._1665, 1256216_._3_._peg_._1073, 1256216_._3_._peg_._564, 1256216_._3_._peg_._565, 1256216_._3_._peg_._566

Subsystem: Naphthalene degradation